Cardiolipin Biosynthesis CL(18:2(9Z,12Z)/22:5(4Z,7Z,10Z,13Z,16Z)/20:2(11Z,14Z)/14:0) (SMP0296687)

Organism: Mus musculus
Category: Metabolite Pathway / Metabolic

Description
Cardiolipin (CL) is an important component of the inner mitochondrial membrane where it constitutes about 20% of the total lipid composition. It is essential for the optimal function of numerous enzymes that are involved in mitochondrial energy metabolism (Wikipedia). Cardiolipin biosynthesis occurs mainly in the mitochondria, but there also exists an alternative synthesis route for CDP-diacylglycerol that takes place in the endoplasmic reticulum. This second route may supplement this pathway. All membrane-localized enzymes are coloured dark green in the image. First, dihydroxyacetone phosphate (or glycerone phosphate) from glycolysis is used by the cytosolic enzyme glycerol-3-phosphate dehydrogenase [NAD(+)] to synthesize sn-glycerol 3-phosphate. Second, the mitochondrial outer membrane enzyme glycerol-3-phosphate acyltransferase esterifies an acyl-group to the sn-1 position of sn-glycerol 3-phosphate to form 1-acyl-sn-glycerol 3-phosphate (lysophosphatidic acid or LPA). Third, the enzyme 1-acyl-sn-glycerol-3-phosphate acyltransferase converts LPA into phosphatidic acid (PA or 1,2-diacyl-sn-glycerol 3-phosphate) by esterifying an acyl-group to the sn-2 position of the glycerol backbone. PA is then transferred to the inner mitochondrial membrane to continue cardiolipin synthesis. Fourth, magnesium-dependent phosphatidate cytidylyltransferase catalyzes the conversion of PA into CDP-diacylglycerol. Fifth, CDP-diacylglycerol--glycerol-3-phosphate 3-phosphatidyltransferase synthesizes phosphatidylglycerophosphate (PGP). Sixth, phosphatidylglycerophosphatase and protein-tyrosine phosphatase dephosphorylates PGP to form phosphatidylglycerol (PG). Last, cardiolipin synthase catalyzes the synthesis of cardiolipin by transferring a phosphatidyl group from a second CDP-diacylglycerol to PG. It requires a divalent metal cation cofactor.

Reactions among these elements
1. Dihydroxyacetone phosphate + NADH => Glycerol 3-phosphate + NAD; catalysed by Glycerol-3-phosphate dehydrogenase [NAD(+)], cytoplasmic (Gpd1)
2. Linoleoyl-CoA + Glycerol 3-phosphate => Coenzyme A + LysoPA(18:2(9Z,12Z)/0:0); catalysed by Glycerol-3-phosphate acyltransferase (Gpam), glycerol-3-phosphate acyltransferase
3. LysoPA(18:2(9Z,12Z)/0:0) + Osbondoyl-CoA => PA(18:2(9Z,12Z)/22:5(4Z,7Z,10Z,13Z,16Z)) + Coenzyme A; catalysed by 1-Acyl-sn-glycerol-3-phosphate acyltransferase epsilon (Agpat5)
4. Cytidine triphosphate + PA(18:2(9Z,12Z)/22:5(4Z,7Z,10Z,13Z,16Z)) => Pyrophosphate + CDP-DG(18:2(9Z,12Z)/22:5(4Z,7Z,10Z,13Z,16Z)); catalysed by Phosphatidate cytidylyltransferase 2 (Cds2)
5. CDP-DG(18:2(9Z,12Z)/22:5(4Z,7Z,10Z,13Z,16Z)) + Glycerol 3-phosphate => PGP(18:2(9Z,12Z)/22:5(4Z,7Z,10Z,13Z,16Z)) + Cytidine monophosphate; catalysed by CDP-diacylglycerol--glycerol-3-phosphate 3-phosphatidyltransferase, mitochondrial (Pgs1)

Proteins
Glycerol-3-phosphate dehydrogenase [NAD(+)], cytoplasmic (Gpd1, P13707); Glycerol-3-phosphate dehydrogenase [NAD(+)], cytoplasmic (Gpd1, Q5DTS5); 1-Acyl-sn-glycerol-3-phosphate acyltransferase epsilon (Agpat5, Q9D1E8); 1-acyl-sn-glycerol-3-phosphate acyltransferase epsilon (Agpat5, Q8CGN6); Phosphatidate cytidylyltransferase 2 (Cds2, Q99L43); Phosphatidate cytidylyltransferase 2 (Cds2, Q6NSU1); CDP-diacylglycerol--glycerol-3-phosphate 3-phosphatidyltransferase, mitochondrial (Pgs1, Q8BHF7); CDP-diacylglycerol--glycerol-3-phosphate 3-phosphatidyltransferase, mitochondrial (Pgs1, Q8R4R7); Phosphatidylglycerophosphatase and protein-tyrosine phosphatase 1 (Ptpmt1, Q66GT5); Phosphatidylglycerophosphatase and protein-tyrosine phosphatase 1 (Ptpmt1, Q9D622); Glycerol-3-phosphate acyltransferase; Cardiolipin synthase

Genes in the diagram
Gpam, Crls1

Metabolites
CDP-DG(18:2(9Z,12Z)/22:5(4Z,7Z,10Z,13Z,16Z)); Coenzyme A; Cytidine monophosphate; Cytidine triphosphate; Dihydroxyacetone phosphate; Glycerol 3-phosphate; Hydrogen Ion; Linoleoyl-CoA; LysoPA(18:2(9Z,12Z)/0:0); NAD; NADH; Osbondoyl-CoA; PA(18:2(9Z,12Z)/22:5(4Z,7Z,10Z,13Z,16Z)); PG(16:0/16:0); PGP(18:2(9Z,12Z)/22:5(4Z,7Z,10Z,13Z,16Z)); Phosphate; Pyrophosphate; Water

References
PMID 3027100, PMID 3755721, PMID 3015943, PMID 1721057, PMID 16682971, PMID 16141072